1263012.0 (lanl/friendlyNets): Transport
Organism: Firmicutes bacterium CAG:24
117 reactions and 111 genes.
The model file names no subsystems; reactions are grouped by the subsystem or pathway that their identifiers have in BiGG, VMH, KEGG or MetaCyc, so a group may be only a fragment of its pathway.

- Galactose [extracellular space] + H2O [cytosol] + ATP [cytosol] -> Galactose [cytosol] + ADP [cytosol] + Phosphate [cytosol] + H+ [cytosol]. D-galactose transport via ABC system, encoded by CCY22469.1 or CCY21668.1.
- L-methionine R-oxide [extracellular space] + H2O [cytosol] + ATP [cytosol] -> L-methionine R-oxide [cytosol] + ADP [cytosol] + Phosphate [cytosol] + H+ [cytosol]. L-methionine R-oxide transport via ABC system, encoded by CCY21349.1 and CCY21350.1.
- Pb [cytosol] + H2O [cytosol] + ATP [cytosol] -> Pb [extracellular space] + ADP [cytosol] + Phosphate [cytosol] + H+ [cytosol]. Lead (Pb+2) ABC transporter, encoded by CCY23074.1 or CCY21819.1 or CCY21275.1 or CCY22665.1 or CCY23073.1.
- L-alanylglycine [extracellular space] + H2O [cytosol] + ATP [cytosol] -> L-alanylglycine [cytosol] + ADP [cytosol] + Phosphate [cytosol] + H+ [cytosol]. oligopeptide-transporting ATPase (EC 3.6.3.23, 3.A.1.5.-), encoded by CCY22592.1 or CCY22680.1.
- ala-L-Thr-L [extracellular space] + H2O [cytosol] + ATP [cytosol] -> ala-L-Thr-L [cytosol] + ADP [cytosol] + Phosphate [cytosol] + H+ [cytosol]. Dipeptide transport via ABC system (ala-thr) (EC 3.A.1.5.-), encoded by CCY22592.1 or CCY22680.1.
- ala-L-glu-L [extracellular space] + H2O [cytosol] + ATP [cytosol] -> ala-L-glu-L [cytosol] + ADP [cytosol] + Phosphate [cytosol] + H+ [cytosol]. Dipeptide transport via ABC system (ala-glu) (EC 3.A.1.5.-), encoded by CCY22592.1 or CCY22680.1.
- Salicin [extracellular space] + Phosphoenolpyruvate [cytosol] <-> Salicin-6P [cytosol] + Pyruvate [cytosol]. salicin transport via PEP:Pyr PTS, encoded by CCY21958.1 and (CCY21603.1 or CCY21957.1).
- GLUM [extracellular space] + Phosphoenolpyruvate [cytosol] <-> D-Glucosamine phosphate [cytosol] + Pyruvate [cytosol]. D-glucosamine transport via PEP:Pyr PTS, encoded by CCY21958.1.
- D-Fructose [extracellular space] + Phosphoenolpyruvate [cytosol] <-> D-fructose-1-phosphate [cytosol] + Pyruvate [cytosol]. D-fructose transport via PEP:Pyr PTS, encoded by CCY22877.1 or CCY22877.1 or CCY22877.1 or CCY21958.1.
- D-Mannitol [extracellular space] + Phosphoenolpyruvate [cytosol] <-> D-mannitol-1-phosphate [cytosol] + Pyruvate [cytosol]. mannitol transport via PEP:Pyr PTS, encoded by CCY21958.1.
- Maltose [extracellular space] + Phosphoenolpyruvate [cytosol] <-> maltose-6-phosphate [cytosol] + Pyruvate [cytosol]. maltose transport via PEP:Pyr PTS, encoded by CCY21958.1.
- Sucrose [extracellular space] + Phosphoenolpyruvate [cytosol] <-> 6-Phosphosucrose [cytosol] + Pyruvate [cytosol]. sucrose transport via PEP:Pyr PTS, encoded by CCY20960.1 or CCY20960.1 or (CCY20959.1 and CCY20959.1 and CCY21958.1).
- Dulcose [extracellular space] + Phosphoenolpyruvate [cytosol] <-> Galactitol 1-phosphate [cytosol] + Pyruvate [cytosol]. Galactitol transport via PEP:Pyr PTS, encoded by CCY21958.1.
- N-Acetyl-D-glucosamine [extracellular space] + Phosphoenolpyruvate [cytosol] <-> Pyruvate [cytosol] + N-Acetyl-D-glucosamine 6-phosphate [cytosol]. N-Acetyl-D-glucosamine transport via PEP:Pyr PTS, encoded by CCY21958.1.
- Ursin [extracellular space] + Phosphoenolpyruvate [cytosol] <-> Arbutin-6P [cytosol] + Pyruvate [cytosol]. arbutin transport via PEP:Pyr PTS, encoded by CCY21958.1 and (CCY21603.1 or CCY21957.1).
- Sorbitol [extracellular space] + Phosphoenolpyruvate [cytosol] <-> Sorbitol 6-phosphate [cytosol] + Pyruvate [cytosol]. D-sorbitol transport via PEP:Pyr PTS (periplasm), encoded by CCY21958.1.
- D-Mannose [extracellular space] + Phosphoenolpyruvate [cytosol] <-> D-mannose-6-phosphate [cytosol] + Pyruvate [cytosol]. D-mannose transport via PEP:Pyr PTS, encoded by CCY21958.1.
- D-Glucose [extracellular space] + Phosphoenolpyruvate [cytosol] <-> Pyruvate [cytosol] + D-glucose-6-phosphate [cytosol]. D-glucose transport via PEP:Pyr PTS, encoded by CCY21959.1 or CCY21559.1 or CCY21000.1 or CCY21958.1.
- TRHL [extracellular space] + Phosphoenolpyruvate [cytosol] <-> Trehalose 6-phosphate [cytosol] + Pyruvate [cytosol]. trehalose transport via PEP:Pyr PTS, encoded by CCY21958.1.
- Cd2+ [cytosol] + H2O [cytosol] + ATP [cytosol] -> Cd2+ [extracellular space] + ADP [cytosol] + Phosphate [cytosol] + H+ [cytosol]. Cadmium-translocating P-type ATPase (EC 3.6.3.3, 3.6.3.46, 3.A.3.-.-), encoded by CCY23074.1 or CCY21819.1 or CCY21275.1 or CCY22665.1 or CCY23073.1.
- Cbl [extracellular space] + H2O [cytosol] + ATP [cytosol] -> Cbl [cytosol] + ADP [cytosol] + Phosphate [cytosol] + H+ [cytosol]. Cob(1)alamin transport via ABC system (periplasm) (EC 3.6.3.33), encoded by CCY22278.1 or CCY21795.1 or CCY22277.1 or CCY21794.1 or CCY22279.1.
- Glycerol-3-phosphate [extracellular space] + H2O [cytosol] + ATP [cytosol] -> ADP [cytosol] + Phosphate [cytosol] + H+ [cytosol] + Glycerol-3-phosphate [cytosol]. ATP phosphohydrolase (glycerol-3-phosphate-importing) (EC 3.6.3.20, 7.6.2.j), encoded by CCY21410.1 or CCY21413.1.
- H+ [extracellular space] + Glycerol-3-phosphate [extracellular space] <-> H+ [cytosol] + Glycerol-3-phosphate [cytosol]. glycerol-3-phosphate transport in via proton symport, encoded by CCY23180.1.
- L-Glutamate [extracellular space] + Na+ [extracellular space] <-> Na+ [cytosol] + L-Glutamate [cytosol]. Na+/glutamate symport, encoded by CCY20991.1.
- L-Leucine [extracellular space] + H2O [cytosol] + ATP [cytosol] -> L-Leucine [cytosol] + ADP [cytosol] + Phosphate [cytosol] + H+ [cytosol]. nonpolar-amino-acid-transporting ATPase (EC 3.6.3.22), encoded by CCY23002.1 or CCY23001.1 or CCY23005.1 or CCY23003.1 or CCY23004.1.
- H+ [extracellular space] + L-Leucine [extracellular space] <-> H+ [cytosol] + L-Leucine [cytosol]. Branched chain amino acid:H+ symporter (Leucine), encoded by CCY21553.1.
- chromate [cytosol] + H+ [extracellular space] <-> chromate [extracellular space] + H+ [cytosol]. chromate transport out via proton antiport (EC 2.A.51.-.-), encoded by CCY22321.1.
- Cys-Gly [extracellular space] + H2O [cytosol] + ATP [cytosol] -> Cys-Gly [cytosol] + ADP [cytosol] + Phosphate [cytosol] + H+ [cytosol]. oligopeptide-transporting ATPase (EC 3.6.3.23, 3.A.1.5.-), encoded by CCY23080.1 or CCY22677.1 or CCY23414.1 or CCY22592.1 or CCY23413.1 or CCY23081.1 or CCY22680.1 or CCY23415.1.
- NH3 [extracellular space] <-> NH3 [cytosol]. Ammonia transport via diffusion, encoded by CCY23283.1.
- Ni2+ [extracellular space] + H2O [cytosol] + ATP [cytosol] -> Ni2+ [cytosol] + ADP [cytosol] + Phosphate [cytosol] + H+ [cytosol]. nickel transport via ABC system (EC 3.6.3.24, 7.2.2.i), encoded by CCY22676.1 or CCY22617.1 or CCY23417.1.
- hexanesulfonate [extracellular space] + H2O [cytosol] + ATP [cytosol] -> hexanesulfonate [cytosol] + ADP [cytosol] + Phosphate [cytosol] + H+ [cytosol]. hexanesulfonate transport via ABC system, encoded by CCY22115.1.
- K+ [extracellular space] + H+ [extracellular space] <-> K+ [cytosol] + H+ [cytosol]. potassium irreversible transport via proton symporter (EC 2.A.37.-.-), encoded by CCY21780.1 or CCY21781.1.
- Gly-Met [extracellular space] + H2O [cytosol] + ATP [cytosol] -> Gly-Met [cytosol] + ADP [cytosol] + Phosphate [cytosol] + H+ [cytosol]. oligopeptide-transporting ATPase (EC 3.6.3.23, 3.A.1.5.-), encoded by CCY22592.1 or CCY22680.1.
- Phosphate [extracellular space] + H2O [cytosol] + ATP [cytosol] -> ADP [cytosol] + 2 Phosphate [cytosol] + H+ [cytosol]. phosphate-transporting ATPase (EC 3.6.3.27, 3.A.1.7.-, 7.3.2.1), encoded by CCY21271.1 or CCY22516.1 or CCY21270.1 or CCY21269.1.
- L-Methionine [extracellular space] + H2O [cytosol] + ATP [cytosol] -> L-Methionine [cytosol] + ADP [cytosol] + Phosphate [cytosol] + H+ [cytosol]. nonpolar-amino-acid-transporting ATPase (EC 3.6.3.22), encoded by (CCY21349.1 and CCY21350.1) or CCY21348.1.
- 0.5 O2 [cytosol] + 2.5 H+ [cytosol] + Ubiquinol-8 [cytosol] -> H2O [cytosol] + 2.5 H+ [extracellular space] + Ubiquinone-8 [cytosol]. cytochrome oxidase bo3 (ubiquinol-8: 2.5 protons), encoded by CCY23061.1.
- Zn2+ [extracellular space] + H2O [cytosol] + ATP [cytosol] -> Zn2+ [cytosol] + ADP [cytosol] + Phosphate [cytosol] + H+ [cytosol]. zinc transport via ABC system (EC 3.A.1.15.-, 7.2.2.s), encoded by CCY22662.1 or CCY22661.1 or CCY22663.1.
- ala-L-asp-L [extracellular space] + H2O [cytosol] + ATP [cytosol] -> ala-L-asp-L [cytosol] + ADP [cytosol] + Phosphate [cytosol] + H+ [cytosol]. oligopeptide-transporting ATPase (EC 3.6.3.23, 3.A.1.5.-), encoded by CCY22592.1 or CCY22680.1.
- L-Isoleucine [extracellular space] + H+ [extracellular space] <-> L-Isoleucine [cytosol] + H+ [cytosol]. Branched chain amino acid:H+ symporter (Isoleucine), encoded by CCY21553.1.
- ethanesulfonate [extracellular space] + H2O [cytosol] + ATP [cytosol] -> ethanesulfonate [cytosol] + ADP [cytosol] + Phosphate [cytosol] + H+ [cytosol]. ethanesulfonate transport via ABC system, encoded by CCY22115.1.
- Taurine [extracellular space] + H2O [cytosol] + ATP [cytosol] -> Taurine [cytosol] + ADP [cytosol] + Phosphate [cytosol] + H+ [cytosol]. ATP phosphohydrolase (taurine-importing) (EC 3.6.3.36, 3.A.1.17.-), encoded by CCY22115.1.
- Gly-Phe [extracellular space] + H2O [cytosol] + ATP [cytosol] -> ADP [cytosol] + Phosphate [cytosol] + H+ [cytosol] + Gly-Phe [cytosol]. Gly-Phe ABC transporters (EC 3.A.1.5.-), encoded by CCY22592.1 or CCY22680.1.
- Spermidine [extracellular space] + H2O [cytosol] + ATP [cytosol] -> Spermidine [cytosol] + ADP [cytosol] + Phosphate [cytosol] + H+ [cytosol]. spermidine transport via ABC system (EC 3.6.3.31), encoded by CCY20973.1 or CCY20971.1 or CCY20974.1 or CCY20972.1.
- D-Methionine [extracellular space] + H2O [cytosol] + ATP [cytosol] -> D-Methionine [cytosol] + ADP [cytosol] + Phosphate [cytosol] + H+ [cytosol]. D-methionine transport via ABC system (EC 7.4.2.j), encoded by CCY21349.1 and CCY21350.1.
- Gly-Cys [extracellular space] + H2O [cytosol] + ATP [cytosol] -> ADP [cytosol] + Phosphate [cytosol] + H+ [cytosol] + Gly-Cys [cytosol]. Gly-Cys ABC transporters (EC 3.A.1.5.-), encoded by CCY22592.1 or CCY23416.1 or CCY22160.1 or CCY22152.1 or CCY22615.1 or CCY22679.1 or CCY22153.1 or CCY22161.1 or CCY22616.1 or CCY23082.1 or CCY22680.1.
- Putrescine [extracellular space] + H2O [cytosol] + ATP [cytosol] -> ADP [cytosol] + Phosphate [cytosol] + H+ [cytosol] + Putrescine [cytosol]. putrescine transport via ABC system (EC 3.6.3.31), encoded by CCY20973.1 or CCY20971.1 or CCY20974.1 or CCY20972.1.
- XAN [extracellular space] + H+ [extracellular space] <-> H+ [cytosol] + XAN [cytosol]. Xanthine ion-coupled transport (EC 2.A.40.-.-), encoded by CCY21790.1.
- Gly-Gln [extracellular space] + H2O [cytosol] + ATP [cytosol] -> ADP [cytosol] + Phosphate [cytosol] + H+ [cytosol] + Gly-Gln [cytosol]. oligopeptide-transporting ATPase (EC 3.6.3.23, 3.A.1.5.-), encoded by CCY22592.1 or CCY22680.1.
- Riboflavin [extracellular space] + H+ [extracellular space] <-> H+ [cytosol] + Riboflavin [cytosol]. riboflavin transport in via proton symport, encoded by CCY23168.1.
- Amylotriose [extracellular space] + H2O [cytosol] + ATP [cytosol] -> Amylotriose [cytosol] + ADP [cytosol] + Phosphate [cytosol] + H+ [cytosol]. ATP phosphohydrolase (disaccharide-importing) (EC 3.6.3.18), encoded by CCY22745.1.
- Vitamin B12r [extracellular space] + H2O [cytosol] + ATP [cytosol] -> Vitamin B12r [cytosol] + ADP [cytosol] + Phosphate [cytosol] + H+ [cytosol]. ATP phosphohydrolase (vitamin B12-importing) (EC 3.6.3.33), encoded by CCY22277.1 or CCY21794.1.
- Cytosine [extracellular space] + H+ [extracellular space] <-> Cytosine [cytosol] + H+ [cytosol]. cytosine transport in via proton symport, encoded by CCY23118.1.
- Fe2+ [cytosol] <-> Fe2+ [extracellular space]. iron (II) transport via diffusion (extracellular to periplasm), encoded by CCY23119.1 or CCY22444.1.
- H2O [cytosol] + ATP [cytosol] + Maltose [extracellular space] -> ADP [cytosol] + Phosphate [cytosol] + H+ [cytosol] + Maltose [cytosol]. Maltose-ABC transport (EC 3.6.3.18, 3.6.3.19, 3.A.1.1.-), encoded by CCY22462.1 or CCY22461.1 or CCY22745.1 or CCY21122.1 or CCY21930.1 or CCY21637.1 or CCY22851.1 or CCY21757.1 or CCY21353.1 or CCY22109.1 or CCY23196.1 or CCY23069.1 or CCY21986.1 or CCY21929.1 or CCY21411.1 or CCY22852.1 or CCY21121.1 or CCY21756.1 or CCY23068.1 or CCY21987.1 or CCY21636.1 or CCY22108.1 or CCY22460.1.
- Isethionate [extracellular space] + H2O [cytosol] + ATP [cytosol] -> Isethionate [cytosol] + ADP [cytosol] + Phosphate [cytosol] + H+ [cytosol]. Isethionate transport via ABC system, encoded by CCY22115.1.
- butanesulfonate [extracellular space] + H2O [cytosol] + ATP [cytosol] -> butanesulfonate [cytosol] + ADP [cytosol] + Phosphate [cytosol] + H+ [cytosol]. butanesulfonate transport via ABC system, encoded by CCY22115.1.
- Formate [extracellular space] + H+ [extracellular space] <-> Formate [cytosol] + H+ [cytosol]. formate transport in via proton symport, encoded by CCY21399.1.
- Gly-Tyr [extracellular space] + H2O [cytosol] + ATP [cytosol] -> ADP [cytosol] + Phosphate [cytosol] + H+ [cytosol] + Gly-Tyr [cytosol]. Gly-Try ABC transporters (EC 3.A.1.5.-), encoded by CCY22592.1 or CCY22680.1.
- H+ [cytosol] + Na+ [extracellular space] <-> H+ [extracellular space] + Na+ [cytosol]. Proton sodium antiport, encoded by CCY21336.1 or CCY21336.1.
- Co2+ [cytosol] <-> Co2+ [extracellular space]. cobalt (Co+2) transport via diffusion (extracellular to periplasm), encoded by CCY21046.1.
- Nitrate [cytosol] + 2 H+ [cytosol] + Ubiquinol-8 [cytosol] -> Nitrite [cytosol] + H2O [cytosol] + 2 H+ [extracellular space] + Ubiquinone-8 [cytosol]. Nitrate reductase (Ubiquinol-8) (periplasm) (EC 1.7.99.4), encoded by CCY21010.1.
- Cytochrome-C-red [cytosol] + 3 H+ [extracellular space] + Nitrate [cytosol] <-> Cytochrome-C-ox [cytosol] + H2O [cytosol] + Nitrite [cytosol]. Nitrate reductase cytochrome-c type (2 protons translocated), encoded by CCY21010.1.
- L-Methionine S-oxide [extracellular space] + H2O [cytosol] + ATP [cytosol] -> ADP [cytosol] + Phosphate [cytosol] + H+ [cytosol] + L-Methionine S-oxide [cytosol]. L-methionine S-oxide transport via ABC system, encoded by CCY21349.1 and CCY21350.1.
- Hg2+ [cytosol] + H2O [cytosol] + ATP [cytosol] -> Hg2+ [extracellular space] + ADP [cytosol] + Phosphate [cytosol] + H+ [cytosol]. Mercury (Hg+2) ABC transporter (periplasm), encoded by CCY23074.1 or CCY21819.1 or CCY21275.1 or CCY22665.1 or CCY23073.1.
- Ala-Leu [extracellular space] + H2O [cytosol] + ATP [cytosol] -> ADP [cytosol] + Phosphate [cytosol] + H+ [cytosol] + Ala-Leu [cytosol]. oligopeptide-transporting ATPase (EC 3.6.3.23, 3.A.1.5.-), encoded by CCY22592.1 or CCY22680.1.
- L-Cysteate [extracellular space] + H2O [cytosol] + ATP [cytosol] -> L-Cysteate [cytosol] + ADP [cytosol] + Phosphate [cytosol] + H+ [cytosol]. cysteate transport via ABC system, encoded by CCY22115.1.
- gly-asp-L [extracellular space] + H2O [cytosol] + ATP [cytosol] -> ADP [cytosol] + Phosphate [cytosol] + H+ [cytosol] + gly-asp-L [cytosol]. oligopeptide-transporting ATPase (EC 3.6.3.23), encoded by CCY22592.1 or CCY22680.1.
- Phosphate [extracellular space] + 3 Na+ [extracellular space] <-> Phosphate [cytosol] + 3 Na+ [cytosol]. phosphate transport in/out via three Na+ symporter (EC 2.A.58.-.-), encoded by CCY21105.1 or CCY22633.1.
- MOPS [extracellular space] + H2O [cytosol] + ATP [cytosol] -> MOPS [cytosol] + ADP [cytosol] + Phosphate [cytosol] + H+ [cytosol]. MOPS transport via ABC system, encoded by CCY22115.1.
- Sulfoacetate [extracellular space] + H2O [cytosol] + ATP [cytosol] -> Sulfoacetate [cytosol] + ADP [cytosol] + Phosphate [cytosol] + H+ [cytosol]. sulfoacetate transport via ABC system, encoded by CCY22115.1.
- gly-pro-L [extracellular space] + H2O [cytosol] + ATP [cytosol] -> ADP [cytosol] + Phosphate [cytosol] + H+ [cytosol] + gly-pro-L [cytosol]. Dipeptide transport via ABC system (gly-pro-L) (EC 3.A.1.5.-), encoded by CCY22592.1 or CCY22680.1.
- Sulfate [extracellular space] + H+ [extracellular space] <-> Sulfate [cytosol] + H+ [cytosol]. sulfate transport in via proton symport (EC 2.A.53.-.-), encoded by CCY22311.1.
- Maltohexaose [extracellular space] + H2O [cytosol] + ATP [cytosol] -> ADP [cytosol] + Phosphate [cytosol] + H+ [cytosol] + Maltohexaose [cytosol]. maltohexaose transport via ABC system (periplasm), encoded by CCY22745.1.
- Gly-Leu [extracellular space] + H2O [cytosol] + ATP [cytosol] -> ADP [cytosol] + Phosphate [cytosol] + H+ [cytosol] + Gly-Leu [cytosol]. Gly-Leu ABC transporters (EC 3.A.1.5.-), encoded by CCY22592.1 or CCY22680.1.
- H2O [cytosol] + ATP [cytosol] + L-Isoleucine [extracellular space] -> ADP [cytosol] + Phosphate [cytosol] + H+ [cytosol] + L-Isoleucine [cytosol]. nonpolar-amino-acid-transporting ATPase (EC 3.6.3.22), encoded by CCY23001.1 or CCY23005.1 or CCY23003.1 or CCY23004.1 or CCY23002.1.
- BIOT [extracellular space] + H2O [cytosol] + ATP [cytosol] -> ADP [cytosol] + Phosphate [cytosol] + H+ [cytosol] + BIOT [cytosol]. Biotin ABC transporter, encoded by CCY23134.1.
- Vitamin B12 [extracellular space] + H2O [cytosol] + ATP [cytosol] -> Vitamin B12 [cytosol] + ADP [cytosol] + Phosphate [cytosol] + H+ [cytosol]. Vitamin ABC transport, encoded by CCY22278.1 or CCY21795.1 or CCY22279.1 or CCY22277.1 or CCY21794.1.
- gly-glu-L [extracellular space] + H2O [cytosol] + ATP [cytosol] -> ADP [cytosol] + Phosphate [cytosol] + H+ [cytosol] + gly-glu-L [cytosol]. Dipeptide transport via ABC system (gly-glu), encoded by CCY22592.1 or CCY22680.1.
- L-Valine [extracellular space] + H+ [extracellular space] <-> L-Valine [cytosol] + H+ [cytosol]. L-valine transport in via proton symport, encoded by CCY21553.1.
- methanesulfonate [extracellular space] + H2O [cytosol] + ATP [cytosol] -> methanesulfonate [cytosol] + ADP [cytosol] + Phosphate [cytosol] + H+ [cytosol]. methanesulfonate transport via ABC system, encoded by CCY22115.1.
- Ala-Gln [extracellular space] + H2O [cytosol] + ATP [cytosol] -> ADP [cytosol] + Phosphate [cytosol] + H+ [cytosol] + Ala-Gln [cytosol]. oligopeptide-transporting ATPase (EC 3.6.3.23, 3.A.1.5.-), encoded by CCY22592.1 or CCY22680.1.
- Uracil [extracellular space] + H+ [extracellular space] <-> H+ [cytosol] + Uracil [cytosol]. Uracil permease (EC 2.A.40.-.-), encoded by CCY21790.1 or CCY21257.1.
- met-L-ala-L [extracellular space] + H2O [cytosol] + ATP [cytosol] -> ADP [cytosol] + Phosphate [cytosol] + H+ [cytosol] + met-L-ala-L [cytosol]. Dipeptide transport via ABC system (met-ala) (EC 3.A.1.5.-), encoded by CCY22592.1 or CCY22680.1.
- H2O [cytosol] + ATP [cytosol] + L-Valine [extracellular space] -> ADP [cytosol] + Phosphate [cytosol] + H+ [cytosol] + L-Valine [cytosol]. nonpolar-amino-acid-transporting ATPase (EC 3.6.3.22), encoded by CCY23001.1 or CCY23005.1 or CCY23003.1 or CCY23004.1 or CCY23002.1.
- gly-asn-L [extracellular space] + H2O [cytosol] + ATP [cytosol] -> gly-asn-L [cytosol] + ADP [cytosol] + Phosphate [cytosol] + H+ [cytosol]. Dipeptide transport via ABC system (gly-asn) (EC 3.A.1.5.-), encoded by CCY22592.1 or CCY22680.1.
- Ala-His [extracellular space] + H2O [cytosol] + ATP [cytosol] -> ADP [cytosol] + Phosphate [cytosol] + H+ [cytosol] + Ala-His [cytosol]. oligopeptide-transporting ATPase (EC 3.6.3.23, 3.A.1.5.-), encoded by CCY22592.1 or CCY22680.1.
- H2O [cytosol] + ATP [cytosol] + Sucrose [extracellular space] -> ADP [cytosol] + Phosphate [cytosol] + H+ [cytosol] + Sucrose [cytosol]. ATP phosphohydrolase (disaccharide-importing) (EC 3.6.3.18), encoded by CCY21467.1 or CCY21466.1 or CCY21465.1.
- Calomide [extracellular space] + H2O [cytosol] + ATP [cytosol] -> ADP [cytosol] + Phosphate [cytosol] + H+ [cytosol] + Calomide [cytosol]. Adenosylcobalamin transport via ABC system (periplasm) (EC 3.6.3.33), encoded by CCY22277.1 or CCY21794.1 or CCY22278.1 or CCY21795.1 or CCY22279.1.
- Ala-Ala [extracellular space] + H2O [cytosol] + ATP [cytosol] -> ADP [cytosol] + Phosphate [cytosol] + H+ [cytosol] + Ala-Ala [cytosol]. D-alanyl-D-alanine (DalaDala) transport via ABC system (periplasm) (EC 3.6.3.23), encoded by CCY23080.1 or CCY22677.1 or CCY23414.1 or CCY23413.1 or CCY23081.1 or CCY23415.1.
- H2O [cytosol] -> H2O [extracellular space]. H2Ot5, no gene assigned.
- fe3 [extracellular space] + H2O [cytosol] + ATP [cytosol] -> fe3 [cytosol] + ADP [cytosol] + Phosphate [cytosol] + H+ [cytosol]. ATP phosphohydrolase (ferric-ion-transporting) (EC 3.6.3.30, 7.2.2.e), no gene assigned.
- O2 [extracellular space] <-> O2 [cytosol]. O2 transport via diffusion, no gene assigned.
- CO2 [extracellular space] <-> CO2 [cytosol]. CO2 transporter via diffusion, no gene assigned.
- H+ [extracellular space] + Adenosine [extracellular space] -> H+ [cytosol] + Adenosine [cytosol]. ADNt2r, no gene assigned.
- CoA [extracellular space] -> CoA [cytosol]. CoA transporter, no gene assigned.
- Ca2+ [extracellular space] + H+ [cytosol] -> Ca2+ [cytosol] + H+ [extracellular space]. calcium transport in/out via proton antiporter (EC 2.A.19.-.-), no gene assigned.
- Nicotinamide ribonucleotide [extracellular space] -> Nicotinamide ribonucleotide [cytosol]. NMN permease (periplasm), no gene assigned.
- 7-8-Diaminononanoate [cytosol] + H+ [cytosol] -> H+ [extracellular space] + 7-8-Diaminononanoate [extracellular space]. Transport of 7,8-diaminononanoate, extracellular, no gene assigned.
- H+ [extracellular space] + Deoxyadenosine [extracellular space] -> H+ [cytosol] + Deoxyadenosine [cytosol]. Transport of deoxyadenosine, extracellular, no gene assigned.
- H2O [cytosol] + ATP [cytosol] + Heme [extracellular space] -> ADP [cytosol] + Phosphate [cytosol] + Heme [cytosol] + H+ [cytosol]. Heme transport via ABC system, no gene assigned.
- H+ [extracellular space] + Thiamin [extracellular space] -> H+ [cytosol] + Thiamin [cytosol]. Thiamine transporter, no gene assigned.
- L-Lysine [extracellular space] + H+ [extracellular space] -> L-Lysine [cytosol] + H+ [cytosol]. L-lysine transport in via proton symport (periplasm), no gene assigned.
- NADP [extracellular space] -> NADP [cytosol]. NADP transporter, no gene assigned.
- Mn2+ [extracellular space] + H+ [extracellular space] -> Mn2+ [cytosol] + H+ [cytosol]. manganese transport in via proton symport (EC 2.A.55.-.-), no gene assigned.
- H+ [extracellular space] + 8-Amino-7-oxononanoate [extracellular space] -> H+ [cytosol] + 8-Amino-7-oxononanoate [cytosol]. Transport of 8-amino-7-oxononanoate, extracellular, no gene assigned.
- H+ [extracellular space] + Folate [extracellular space] -> H+ [cytosol] + Folate [cytosol]. folate transport via proton simport, no gene assigned.
- 1,2-Diacyl-sn-glycerol dioctadecanoyl [extracellular space] -> 1,2-Diacyl-sn-glycerol dioctadecanoyl [cytosol]. 1,2 diacylglycerol transport via flipping (periplasm to cytoplasm, n-C18:0), no gene assigned.
- H2O [cytosol] + ATP [cytosol] + GSH [extracellular space] -> ADP [cytosol] + Phosphate [cytosol] + GSH [cytosol] + H+ [cytosol]. Reduced glutathione via ABC system (periplasm) (EC 7.4.2.i), no gene assigned.
- H+ [cytosol] + 2 Cl- [extracellular space] -> H+ [extracellular space] + 2 Cl- [cytosol]. Chloride/proton antiport, no gene assigned.
- H+ [cytosol] + fe3 [extracellular space] -> H+ [extracellular space] + fe3 [cytosol]. TRANS-RXNBWI-115525, no gene assigned.
- Cu2+ [extracellular space] + H2O [cytosol] + ATP [cytosol] -> Cu2+ [cytosol] + ADP [cytosol] + Phosphate [cytosol] + H+ [cytosol]. Copper transport via ABC system, encoded by CCY23074.1 or CCY21819.1 or CCY21275.1 or CCY22665.1 or CCY23073.1.
- H2O [cytosol] + ATP [cytosol] + Cu2+ [cytosol] -> ADP [cytosol] + Phosphate [cytosol] + Cu2+ [extracellular space] + H+ [cytosol]. Copper-transporting ATPase (EC 3.6.3.-, 3.6.3.4, 3.A.3.-.-), encoded by CCY23074.1 or CCY21819.1 or CCY21275.1 or CCY22665.1 or CCY23073.1.
- Mg [cytosol] <-> Mg [extracellular space]. magnesium transport in/out via permease (no H+) (EC 1.A.35.-.-), encoded by CCY21046.1.
- H2O [cytosol] + ATP [cytosol] + Mg [extracellular space] -> ADP [cytosol] + Phosphate [cytosol] + H+ [cytosol] + Mg [cytosol]. Mg2+-importing ATPase (EC 3.6.3.2, 7.2.2.m), no gene assigned.
- 2 H+ [cytosol] + Mg [extracellular space] -> 2 H+ [extracellular space] + Mg [cytosol]. magnesium (Mg+2) transport in/out via proton antiport (periplasm), no gene assigned.
- cytochrome-aa-red [cytosol] + 0.5 O2 [cytosol] + 4 H+ [cytosol] -> cytochrome-aa-ox [cytosol] + H2O [cytosol] + 2 H+ [extracellular space]. cytochrome-aa oxidase (2 protons translocated), no gene assigned.
- Menaquinol 8 [cytosol] + cytochrome-aa-ox [cytosol] -> 2 H+ [extracellular space] + Menaquinone 8 [cytosol] + cytochrome-aa-red [cytosol]. cytochrome-aa reductase (menaquinol: 2 protons), no gene assigned.

Genes: CCY22469.1, CCY21668.1, CCY21349.1, CCY21350.1, CCY23074.1, CCY21819.1, CCY21275.1, CCY22665.1, CCY23073.1, CCY22592.1, CCY22680.1, CCY21958.1, CCY21603.1, CCY21957.1, CCY22278.1, CCY21795.1, CCY22277.1, CCY21794.1, CCY22279.1, CCY22877.1, CCY21410.1, CCY21413.1, CCY20991.1, CCY23180.1, CCY23002.1, CCY23001.1, CCY23005.1, CCY23003.1, CCY23004.1, CCY21553.1, CCY22321.1, CCY23080.1, CCY22677.1, CCY23414.1, CCY23413.1, CCY23081.1, CCY23415.1, CCY23283.1, CCY22676.1, CCY22617.1, CCY23417.1, CCY22115.1, CCY21780.1, CCY21781.1, CCY21271.1, CCY22516.1, CCY21270.1, CCY21269.1, CCY21348.1, CCY23061.1, CCY22662.1, CCY22661.1, CCY22663.1, CCY20960.1, CCY20959.1, CCY20973.1, CCY20971.1, CCY20974.1, CCY20972.1, CCY23416.1, CCY22160.1, CCY22152.1, CCY22615.1, CCY22679.1, CCY22153.1, CCY22161.1, CCY22616.1, CCY23082.1, CCY21790.1, CCY23168.1, CCY22745.1, CCY23118.1, CCY23119.1, CCY22444.1, CCY22462.1, CCY22461.1, CCY21122.1, CCY21930.1, CCY21637.1, CCY22851.1, CCY21757.1, CCY21353.1, CCY22109.1, CCY23196.1, CCY23069.1, CCY21986.1, CCY21929.1, CCY21411.1, CCY22852.1, CCY21121.1, CCY21756.1, CCY23068.1, CCY21987.1, CCY21636.1, CCY22108.1, CCY22460.1, CCY21399.1, CCY21336.1, CCY21046.1, CCY21010.1, CCY21959.1, CCY21559.1, CCY21000.1, CCY21105.1, CCY22633.1, CCY22311.1, CCY23134.1, CCY21257.1, CCY21467.1, CCY21466.1, CCY21465.1